Methane metabolism in Eubacterium sp. CAG:841
Subsystem of 1262894.0 (lanl/friendlyNets), a genome-scale metabolic model of Eubacterium sp. CAG:841. It holds 3 reactions and 2 genes.
The model file names no subsystems; reactions are grouped by the subsystem or pathway that their identifiers have in BiGG, VMH, KEGG or MetaCyc, so a group may be only a fragment of its pathway.

- D-fructose-6-phosphate + ATP => D-fructose-1,6-bisphosphate + ADP + H+ in the cytosol. ATP:D-fructose-6-phosphate 1-phosphotransferase (EC 2.7.1.11), encoded by CDE18159.1.
- D-fructose-1,6-bisphosphate <=> Glycerone-phosphate + Glyceraldehyde3-phosphate in the cytosol. D-fructose-1,6-bisphosphate D-glyceraldehyde-3-phosphate-lyase (glycerone-phosphate-forming) (EC 4.1.2.13), encoded by CDE19840.1.
- Formaldehyde + GSH <=> S-(Hydroxymethyl)glutathione in the cytosol. S-(hydroxymethyl)glutathione synthase (EC 4.4.1.22), no gene assigned.